1951976.0 (lanl/friendlyNets): Pentose phosphate pathway
Organism: Lachnospiraceae bacterium UBA1683
13 reactions and 18 genes.
The model file names no subsystems; reactions are grouped by the subsystem or pathway that their identifiers have in BiGG, VMH, KEGG or MetaCyc, so a group may be only a fragment of its pathway.

1. ATP:2-dehydro-3-deoxy-D-gluconate 6-phosphotransferase (rxn01123_c0), EC 2.7.1.178, 2.7.1.45
   ATP + 2-keto-3-deoxygluconate → ADP + H+ + 2-Keto-3-deoxy-6-phosphogluconate  (cytosol)
   Genes: MCX4270139.1 or MCX4267635.1

2. 2-dehydro-3-deoxy-D-gluconate-6-phosphate D-glyceraldehyde-3-phosphate-lyase (rxn03884_c0), EC 4.1.2.-, 4.1.2.14
   2-Keto-3-deoxy-6-phosphogluconate ⇌ Pyruvate + Glyceraldehyde3-phosphate  (cytosol)
   Genes: MCX4267636.1

3. sedoheptulose-7-phosphate:D-glyceraldehyde-3-phosphate glyceronetransferase (rxn01333_c0), EC 2.2.1.2
   Glyceraldehyde3-phosphate + Sedoheptulose7-phosphate ⇌ D-fructose-6-phosphate + D-Erythrose4-phosphate  (cytosol)
   Genes: MCX4270169.1

4. 2-deoxy-D-ribose-5-phosphate acetaldehyde-lyase (D-glyceraldehyde-3-phosphate-forming) (rxn00784_c0), EC 4.1.2.4
   deoxyribose-5-phosphate ⇌ Acetaldehyde + Glyceraldehyde3-phosphate  (cytosol)
   Genes: MCX4268796.1

5. Sedoheptulose-7-phosphate:D-glyceraldehyde-3-phosphate glycolaldehyde transferase (rxn01200_c0), EC 2.2.1.1
   Glyceraldehyde3-phosphate + Sedoheptulose7-phosphate ⇌ ribose-5-phosphate + D-Xylulose5-phosphate  (cytosol)
   Genes: MCX4270171.1 or MCX4270072.1 or MCX4268306.1 or MCX4270071.1 or MCX4268307.1

6. D-ribose-5-phosphate aldose-ketose-isomerase (rxn00777_c0), EC 5.3.1.6
   ribose-5-phosphate ⇌ D-Ribulose5-phosphate  (cytosol)
   Genes: MCX4270430.1 or MCX4268661.1

7. D-Ribulose-5-phosphate 3-epimerase (rxn01116_c0), EC 5.1.3.1
   D-Ribulose5-phosphate ⇌ D-Xylulose5-phosphate  (cytosol)
   Genes: MCX4267474.1 or MCX4269107.1

8. D-arabino-hex-3-ulose-6-phosphate formaldehyde-lyase (D-ribulose-5-phosphate-forming) (rxn03643_c0), EC 4.1.2.43
   Formaldehyde + D-Ribulose5-phosphate → D-arabino-6-Phospho-hex-3-ulose  (cytosol)

9. D-arabino-hex-3-ulose-6-phosphate isomerase (rxn16622_c0), EC 5.3.1.27
   D-arabino-6-Phospho-hex-3-ulose → 6-O-phosphonato-beta-D-fructofuranose  (cytosol)

10. ATP:D-ribose-5-phosphate diphosphotransferase (rxn00770_c0), EC 2.7.6.1
   ATP + ribose-5-phosphate ⇌ AMP + H+ + PRPP  (cytosol)
   Genes: MCX4269251.1 or MCX4268427.1

11. D-Ribose 1,5-phosphomutase (rxn00778_c0), EC 5.4.2.2, 5.4.2.7
   Ribose 1-phosphate ⇌ ribose-5-phosphate  (cytosol)
   Genes: MCX4268795.1

12. 6-Phospho-D-glucono-1,5-lactone lactonohydrolase (rxn01476_c0), EC 3.1.1.31
   6-phospho-D-glucono-1-5-lactone + H2O → 6-Phospho-D-gluconate + H+  (cytosol)
   Genes: MCX4268803.1

13. 2-Deoxy-D-ribose 1-phosphate 1,5-phosphomutase (rxn01986_c0), EC 5.4.2.7
   deoxyribose-1-phosphate ⇌ deoxyribose-5-phosphate  (cytosol)
   Genes: MCX4268795.1

Genes: MCX4267636.1, MCX4270430.1, MCX4268661.1, MCX4270139.1, MCX4267635.1, MCX4267474.1, MCX4269107.1, MCX4268803.1, MCX4270169.1, MCX4268795.1, MCX4268796.1, MCX4269251.1, MCX4268427.1, MCX4270171.1, MCX4270072.1, MCX4268306.1, MCX4270071.1, MCX4268307.1